699186.6 (emmamglass/PATHGENN): beta-Alanine metabolism
Organism: Enterococcus faecalis R712
4 reactions and 5 genes.
The model file names no subsystems; reactions are grouped by the subsystem or pathway that their identifiers have in BiGG, VMH, KEGG or MetaCyc, so a group may be only a fragment of its pathway.
Identifiers like efi:OG1RF_10198 are KEGG genes, often of other species, which seem to stand in for this genome's matching genes.

1. 3-aminopropanal:NAD+ oxidoreductase (rxn31895_c), EC 1.2.1.-, 1.2.1.19, 1.2.1.3
   3-Aminopropanal + H2O + NAD <-> beta-Alanine + NADH + 2 H+  (cytosol)
   Genes: efi:OG1RF_10198

2. Pantoate:Beta-Alanine Ligase (Amp-Forming) (rxn35352_c), EC 6.3.2.1
   ATP + beta-Alanine + Pantoate -> PPi + AMP + 2 H+ + PAN  (cytosol)
   Genes: efa:EF1859

3. L-Aspartate 1-Carboxy-Lyase (Beta-Alanine-Forming) (rxn00346_c), EC 4.1.1.11, 4.1.1.15
   L-Aspartate + H+ -> beta-Alanine + CO2  (cytosol)
   Genes: dalk:DSCA_19510 or efa:EF1858

4. 3-Hydroxypropionyl-CoA hydro-lyase (rxn32064_c), EC 4.2.1.116, 4.2.1.17
   3-Hydroxypropanoyl-CoA <-> H2O + Acrylyl-CoA  (cytosol)
   Genes: dex:HWD60_13890

Genes: efi:OG1RF_10198, dalk:DSCA_19510, efa:EF1858, dex:HWD60_13890, efa:EF1859